Pyruvate metabolism in Staphylococcus aureus subsp aureus IS 3
Subsystem of AGORA2 Staphylococcus aureus subsp aureus IS 3, a genome-scale metabolic model of Staphylococcus aureus subsp aureus IS 3, version 2.01. It holds 22 reactions and 26 genes.

1. aldehyde dehydrogenase (aminoacetaldehyde, nad[c]) (AACGLYDH), EC 1.2.1.3
   Aminoacetaldehyde + Water + Nicotinamide adenine dinucleotide <=> Glycine + 2 proton + Nicotinamide adenine dinucleotide - reduced  (cytosol)
   Genes: IS3_RS16570 or IS3_RS09260

2. acetoin dehydrogenase (ACTD), EC 1.1.1.5
   (R)-Acetoin + Nicotinamide adenine dinucleotide => Diacetyl + proton + Nicotinamide adenine dinucleotide - reduced  (cytosol)
   Genes: IS3_RS14775

3. 2-Oxogluterate synthase (AKGS), EC 1.2.4.2, 1.8.1.4, 2.3.1.61
   Carbon dioxide + Nicotinamide adenine dinucleotide - reduced + Succinyl-CoA => 2-Oxoglutarate + Coenzyme A + Nicotinamide adenine dinucleotide  (cytosol)
   Genes: IS3_RS05165 or IS3_RS05170

4. alcohol dehydrogenase (glycerol) (ALCD19), EC 1.1.1.1
   D-Glyceraldehyde + proton + Nicotinamide adenine dinucleotide - reduced <=> Glycerol + Nicotinamide adenine dinucleotide  (cytosol)
   Genes: IS3_RS16310 or IS3_RS14890

5. Dihydroxyacetone phosphotransferase (DHAPT), EC 2.7.1.121
   glycerone + Phosphoenolpyruvate => Dihydroxyacetone phosphate + Pyruvate  (cytosol)
   Genes: IS3_RS06960 or IS3_RS06960 or IS3_RS06955 or IS3_RS06950

6. D-Lactate Dehydrogenase (LDH_D), EC 1.1.1.28
   D-lactate + Nicotinamide adenine dinucleotide <=> proton + Nicotinamide adenine dinucleotide - reduced + Pyruvate  (cytosol)
   Genes: IS3_RS04470 or IS3_RS04285

7. pyruvate formate lyase (PFL), EC 2.3.1.54
   Coenzyme A + Pyruvate => Acetyl-CoA + Formate  (cytosol)
   Genes: IS3_RS15265 or IS3_RS15270

8. acetaldehyde dehydrogenase (acetylating) (ACALD), EC 1.2.1.10
   Acetaldehyde + Coenzyme A + Nicotinamide adenine dinucleotide <=> Acetyl-CoA + proton + Nicotinamide adenine dinucleotide - reduced  (cytosol)
   Genes: IS3_RS14890

9. Acetyl-CoA:carbon-dioxide ligase (ADP-forming) (ACCOACL), EC 6.4.1.2
   Acetyl-CoA + Carboxybiotin-carboxyl-carrier protein => Holocarboxylase (biotin covalent bound to Lys residue of apoC) + Malonyl-CoA  (cytosol)
   Genes: IS3_RS08385 and IS3_RS08390

10. phosphotransacetylase (PTAr), EC 2.3.1.8
   Acetyl-CoA + hydrogenphosphate <=> Acetyl phosphate + Coenzyme A  (cytosol)
   Genes: IS3_RS12095

11. acetate kinase (ACKr), EC 2.7.2.1
   Acetate + ATP <=> Acetyl phosphate + ADP  (cytosol)
   Genes: IS3_RS08445

12. acylphosphatase (2) (ACYP_2), EC 3.6.1.7
   Acetyl phosphate + Water => Acetate + proton + hydrogenphosphate  (cytosol)
   Genes: IS3_RS05210

13. pyruvate oxidase (POX), EC 1.2.2.2
   Water + Pyruvate + Ubiquinone-8 => Acetate + Carbon dioxide + Ubiquinol-8  (cytosol)
   Genes: IS3_RS04365 or IS3_RS04365

14. pyruvate decarboxylase (PYRDC), EC 4.1.1.1
   proton + Pyruvate => Acetaldehyde + Carbon dioxide  (cytosol)
   Genes: IS3_RS15080

15. Hydroxyacylglutathione Hydrolase (GLYOX), EC 3.1.2.6
   Water + (R)-S-lactoylglutathionate(1-) => Reduced glutathione + proton + D-lactate  (cytosol)
   Genes: IS3_RS17400

16. D-Lactate dehydrogenase irreversible (D_LACD), EC 1.1.2.4, 1.1.2.5
   2 Ferricytochrome c + D-lactate => 2 Ferrocytochrome C + 2 proton + Pyruvate  (cytosol)
   Genes: IS3_RS04470 or IS3_RS04285

17. D-lactate dehydrogenase (LDH_D2), EC 1.1.2.4
   D-lactate + Ubiquinone-8 => Pyruvate + Ubiquinol-8  (cytosol)
   Genes: IS3_RS04285 or IS3_RS04470

18. Lactaldehyde Dehydrogenase (LCADi), EC 1.2.1.22
   Water + (S)-lactaldehyde + Nicotinamide adenine dinucleotide => 2 proton + L-lactate + Nicotinamide adenine dinucleotide - reduced  (cytosol)
   Genes: IS3_RS14985

19. L-Lactate dehydrogenase, irreversible (L_LACD)
   2 Ferricytochrome c + L-lactate => 2 Ferrocytochrome C + 2 proton + Pyruvate  (cytosol)
   Genes: IS3_RS04700 or IS3_RS11485

20. L-Lactate dehydrogenase (ubiquinone) (L_LACD2), EC 1.1.2.3
   L-lactate + Ubiquinone-8 => Pyruvate + Ubiquinol-8  (cytosol)
   Genes: IS3_RS11485 or IS3_RS04700

21. L-Lactate dehydrogenase (menaquinone) (L_LACD3), EC 1.1.2.3
   L-lactate + Menaquinone 8 => Menaquinol 8 + Pyruvate  (cytosol)
   Genes: IS3_RS11485 or IS3_RS04700

22. Malic Enzyme (NADP) (ME2), EC 1.1.1.40
   L-malate + Nicotinamide adenine dinucleotide phosphate => Carbon dioxide + Nicotinamide adenine dinucleotide phosphate - reduced + Pyruvate  (cytosol)
   Genes: IS3_RS08395